# De Novo Triacylglycerol Biosynthesis TG(15:0/22:2(13Z,16Z)/20:5(5Z,8Z,11Z,14Z,17Z)) (SMP0017403, PW018278)

Organism: Homo sapiens
Category: Metabolic

## Steps
1. NADH + Dihydroxyacetone phosphate + Hydrogen Ion => NAD + Glycerol 3-phosphate; catalyst: Glycerol-3-phosphate dehydrogenase [NAD(+)], cytoplasmic (GPD1)
2. Pentadecanoyl-CoA + Glycerol 3-phosphate => Coenzyme A + LPA(15:0/0:0); catalyst: Glycerol-3-phosphate acyltransferase 1, mitochondrial (GPAM)
3. LPA(15:0/0:0) + Docosadienoyl-CoA => Coenzyme A + PA(15:0/22:2(13Z,16Z)); catalyst: 1-acyl-sn-glycerol-3-phosphate acyltransferase alpha (AGPAT1)
4. Water + PA(15:0/22:2(13Z,16Z)) => DG(15:0/22:2(13Z,16Z)/0:0) + Phosphate; catalyst: Phosphatidate phosphatase LPIN1 (LPIN1)
5. Eicosapentaenoyl-CoA + DG(15:0/22:2(13Z,16Z)/0:0) => Coenzyme A + TG(15:0/22:2(13Z,16Z)/20:5(5Z,8Z,11Z,14Z,17Z)); catalyst: Diacylglycerol O-acyltransferase 1 (DGAT1)

## Linked pathways
Glycolysis via Dihydroxyacetone phosphate

## Proteins
Glycerol-3-phosphate acyltransferase 1, mitochondrial (GPAM, Q9HCL2); Glycerol-3-phosphate dehydrogenase [NAD(+)], cytoplasmic (GPD1, P21695); 1-acyl-sn-glycerol-3-phosphate acyltransferase alpha (AGPAT1, Q99943); Diacylglycerol O-acyltransferase 1 (DGAT1, O75907); Phosphatidate phosphatase LPIN1 (LPIN1, Q14693)

## Metabolites
Coenzyme A; DG(15:0/22:2(13Z,16Z)/0:0); Dihydroxyacetone phosphate; Docosadienoyl-CoA; Eicosapentaenoyl-CoA; Glycerol 3-phosphate; Hydrogen Ion; LPA(15:0/0:0); NAD; NADH; PA(15:0/22:2(13Z,16Z)); Pentadecanoyl-CoA; Phosphate; TG(15:0/22:2(13Z,16Z)/20:5(5Z,8Z,11Z,14Z,17Z)); Water

## Summary
A triglyceride (TG, triacylglycerol, TAG, or triacylglyceride) is an ester derived from glycerol and three fatty acids. Triglycerides are the main constituents of body fat in humans and other animals, as well as vegetable fat. They are also present in the blood to enable the bidirectional transference of adipose fat and blood glucose from the liver, and are a major component of human skin oils. (Wikipedia) De novo biosynthesis of triglycerides is also known as the phosphatidic acid pathway, and it is mainly associated with the liver and adipose tissue. All membrane-localized enzymes are coloured dark green in the image. First, dihydroxyacetone phosphate (or glycerone phosphate) from glycolysis is used by the cytosolic enzyme glycerol-3-phosphate dehydrogenase [NAD(+)] to synthesize sn-glycerol 3-phosphate. Second, the mitochondrial outer membrane enzyme glycerol-3-phosphate acyltransferase esterifies an acyl-group to the sn-1 position of sn-glycerol 3-phosphate to form 1-acyl-sn-glycerol 3-phosphate (lysophosphatidic acid or LPA). The next three steps are localized to the endoplasmic reticulum membrane. The enzyme 1-acyl-sn-glycerol-3-phosphate acyltransferase converts LPA into phosphatidic acid (1,2-diacyl-sn-glycerol 3-phosphate) by esterifying an acyl-group to the sn-2 position of the glycerol backbone. Next, magnesium-dependent phosphatidate phosphatase catalyzes the conversion of phosphatidic acid into diacylglycerol. Last, the enzyme diacylglycerol O-acyltransferase synthesizes triacylglycerol from diacylglycerol and a fatty acyl-CoA.

## References
PMID 18238778, PMID 21873652, PMID 16214399, PMID 8944226, PMID 24549054, PMID 7772607, PMID 14702039, PMID 17974005